One subsystem of AGORA2 Escherichia coli 2726800, a genome-scale metabolic model of Escherichia coli 2726800, version 2.01: 16 reactions and 18 genes.

reaction | equation | compartment | EC | gene rule | PMID
ATP phosphoribosyltransferase | ATP + 5-Phospho-alpha-D-ribose 1-diphosphate → Diphosphate + 1-(5-Phosphoribosyl)-ATP | cytosol | 2.4.2.17 | 1116122.3.2622_1.peg | -
phosphoribosyl-ATP pyrophosphatase | H2O + 1-(5-Phosphoribosyl)-ATP → H+ + Diphosphate + 1-(5-Phosphoribosyl)-AMP | cytosol | 3.6.1.31 | 1116122.3.2629_5_4.peg | -
phosphoribosyl-AMP cyclohydrolase | H2O + 1-(5-Phosphoribosyl)-AMP → 1-(5-Phosphoribosyl)-5-[(5-phosphoribosylamino)methylideneamino]imidazole-4-carboxamide | cytosol | 3.5.4.19 | 1116122.3.2629_5_4.peg | -
1-(5-phosphoribosyl)-5-[(5-phosphoribosylamino)methylideneamino)imidazole-4-carboxamide isomerase | 1-(5-Phosphoribosyl)-5-[(5-phosphoribosylamino)methylideneamino]imidazole-4-carboxamide ⇌ 5-[(5-phospho-1-deoxyribulos-1-ylamino)methylideneamino]-1-(5-phosphoribosyl)imidazole-4-carboxamide | cytosol | 5.3.1.16 | 1116122.3.2627_6.peg | -
Imidazole-glycerol-3-phosphate synthase | L-glutamine + 5-[(5-phospho-1-deoxyribulos-1-ylamino)methylideneamino]-1-(5-phosphoribosyl)imidazole-4-carboxamide → 5-Amino-1-(5-Phospho-D-ribosyl)imidazole-4-carboxamide + D-erythro-1-(Imidazol-4-yl)glycerol 3-phosphate + L-glutamate + H+ | cytosol | 2.4.2.- | 1116122.3.2626_7.peg | -
imidazoleglycerol-phosphate dehydratase | D-erythro-1-(Imidazol-4-yl)glycerol 3-phosphate → H2O + 3-(Imidazol-4-yl)-2-oxopropyl phosphate | cytosol | 4.2.1.19 | 1116122.3.2625_11_8.peg | -
Histidinol-phosphate aminotransferase (EC 2.6.1.9) | 2-Oxoglutarate + L-Histidinol phosphate ⇌ L-glutamate + 3-(Imidazol-4-yl)-2-oxopropyl phosphate | cytosol | 2.6.1.9 | 1116122.3.2624_9.peg | -
formimidoylglutamase | N-Formimidoyl-L-glutamate + H2O + H+ → Formamide + L-glutamate | cytosol | 3.5.3.8 | EC2726800_RS24390 | -
histidinol-phosphatase | H2O + L-Histidinol phosphate → L-Histidinol + phosphate | cytosol | 3.1.3.15 | 1116122.3.2625_11_8.peg | -
histidinol dehydrogenase | H2O + L-Histidinol + 2 NAD+ → 3 H+ + L-histidine + 2 NADH | cytosol | 1.1.1.23 | 1116122.3.2623_15.peg | -
Histidine Decarboxylase | H+ + L-histidine → CO2 + Histamine | cytosol | 4.1.1.22, 4.1.1.28 | EC2726800_RS24135 or WP_001005579.1 | -
L-histidinol:NAD+ oxidoreductase | L-Histidinol + NAD+ ⇌ H+ + L-Histidinal + NADH | cytosol | - | (WP_001507553.1 or EC2726800_RS13085) or (EC2726800_RS13085 or WP_001507553.1) | -
L-histidinal:NAD+ oxidoreductase | H2O + L-Histidinal + NAD+ → 2 H+ + L-histidine + NADH | cytosol | - | (WP_001507553.1 or EC2726800_RS13085) or (EC2726800_RS13085 or WP_001507553.1) | -
Imidazole Acetaldeyde Dehydrogenase | H2O + imidazole-4-acetaldehyde + NAD+ → 2 H+ + imidazol-4-ylacetate + NADH | cytosol | 1.2.1.3 | WP_000153502.1 or WP_001759521.1 or WP_000115957.1 or WP_001075690.1 | -
iad[c] amidohydrolase | H2O + Indole-3-acetamide → indole-3-acetate + Ammonium | cytosol | 3.5.1.4 | EC2726800_RS02040 | -
N-Formyl-L-aspartate amidohydrolase | H2O + N-Formyl-L-aspartate ⇌ L-aspartate + Formate | cytosol | - | EC2726800_RS11785 | -

Genes: 1116122.3.2622_1.peg, EC2726800_RS24390, EC2726800_RS24135, WP_001005579.1, 1116122.3.2623_15.peg, WP_001507553.1, EC2726800_RS13085, 1116122.3.2625_11_8.peg, 1116122.3.2624_9.peg, 1116122.3.2626_7.peg, WP_000153502.1, WP_001759521.1, WP_000115957.1, WP_001075690.1, EC2726800_RS02040, EC2726800_RS11785, 1116122.3.2629_5_4.peg, 1116122.3.2627_6.peg

Subsystem: Histidine metabolism